One subsystem of EMBL GEMs Corynebacterium halotolerans 307 CHAL, a genome-scale metabolic model of Corynebacterium halotolerans 307 CHAL: 8 reactions and 8 genes.
The model file names no subsystems; reactions are grouped by the subsystem or pathway that their identifiers have in BiGG, VMH, KEGG or MetaCyc, so a group may be only a fragment of its pathway.

- Isocitrate => Glyoxylate + Succinate in the cytosol. Isocitrate lyase (EC 4.1.3.1), encoded by WP_048743447.1.
- Acetyl-CoA + Glyoxylate + H2O => CoA + H+ + L-Malate in the cytosol. Malate synthase (EC 2.3.3.9), encoded by WP_048743448.1.
- L-Malate + NAD+ => CO2 + NADH + Pyruvate in the cytosol. Malic enzyme (NAD) (EC 1.1.1.39), encoded by WP_082144644.1.
- L-Malate + NADP+ => CO2 + NADPH + Pyruvate in the cytosol. Malic enzyme (NADP) (EC 1.1.1.40), encoded by WP_082144644.1.
- H2O + Diphosphate => H+ + 2 Phosphate in the cytosol. Inorganic diphosphatase (EC 3.6.1.1), encoded by WP_048739820.1 or WP_048741377.1.
- H2O + Inorganic triphosphate => H+ + Phosphate + Diphosphate in the cytosol. Inorganic triphosphatase (EC 3.6.1.25), encoded by WP_048741377.1.
- CO2 + H2O + Phosphoenolpyruvate => H+ + Oxaloacetate + Phosphate in the cytosol. Phosphoenolpyruvate carboxylase (EC 4.1.1.31), encoded by WP_082144563.1.
- ATP + Oxaloacetate => ADP + CO2 + Phosphoenolpyruvate in the cytosol. Phosphoenolpyruvate carboxykinase (EC 4.1.1.49), encoded by WP_048739612.1 or WP_048740339.1.

Subsystem: Anaplerotic Reactions